Phenylalanine metabolism in Actinosynnema mirum (strain ATCC 29888 / DSM 43827 / NBRC 14064 / IMRU 3971)
Subsystem of Path2Models BMID000000141939, a genome-scale metabolic model of Actinosynnema mirum (strain ATCC 29888 / DSM 43827 / NBRC 14064 / IMRU 3971). It holds 24 reactions and 64 genes.
The model assigns no subsystems; reactions are grouped by the KEGG pathway of their KEGG reaction, so a group may be only a fragment of its pathway. Arrows are two-way because the pipeline did not curate directions.

reaction | equation | compartment | EC | gene rule | PMID
MNXR4257_i: L-phenylalanine carboxy-lyase (phenylethylamine-forming) | H(+) + L-phenylalanine ⇌ CO(2) + phenylethylamine | intracellular | 4.1.1.28, 4.1.1.53 | Amir_5685 | -
MNXR4405_i: Phenylpyruvate:oxygen oxidoreductase (hydroxylating,decarboxylating) | CO(2) + (2-hydroxyphenyl)acetate ⇌ keto-phenylpyruvate + dioxygen | intracellular | 1.13.11.27 | Amir_0705 or MetaCyc_GH7R_725_MONOMER or MetaCyc_GH7R_4645_MONOMER | -
MNXR1169_i: trans-cinnamate,NADH:oxygen oxidoreductase (2,3-hydroxylating) | H(+) + NADH(2-) + dioxygen + (2E)-3-phenylprop-2-enoate ⇌ (2E)-3-(cis-5,6-dihydroxycyclohexa-1,3-dien-1-yl)prop-2-enoate + NAD(+) | intracellular | 1.14.12.19 | Amir_5152 | -
MNXR15084_i: Phenylethylalcohol:NAD+ oxidoreductase | H(+) + NADH(2-) + phenylacetaldehyde ⇌ 2-phenylethanol + NAD(+) | intracellular | 1.1.1.1, 1.1.1.90 | Amir_6807 | -
MNXR4410_i: 3-phenylpropanoate,NADH:oxygen oxidoreductase (2,3-hydroxylating) | H(+) + NADH(2-) + 3-phenylpropionate + dioxygen ⇌ 3-(cis-5,6-dihydroxycyclohexa-1,3-dienyl)propanoate + NAD(+) | intracellular | 1.14.12.19 | Amir_5152 | -
MNXR60328_i: (S)-3-hydroxyacyl-CoA:NAD+ oxidoreductase | H(+) + NADH(2-) + 3-oxoadipyl-CoA(5-) ⇌ 3-hydroxyadipyl-CoA + NAD(+) | intracellular | 1.1.1.157, 1.1.1.35 | Amir_0610 or Amir_2073 or Amir_3185 or Amir_3279 or Amir_4372 or Amir_5669 or MetaCyc_GH7R_627_MONOMER or MetaCyc_GH7R_1583_MONOMER or MetaCyc_GH7R_3232_MONOMER or MetaCyc_GH7R_3326_MONOMER or MetaCyc_GH7R_4426_MONOMER or MetaCyc_GH7R_5731_MONOMER | -
MNXR60329_i: (3S)-3-hydroxyacyl-CoA hydro-lyase | H2O + 2,3-didehydroadipoyl-CoA ⇌ 3-hydroxyadipyl-CoA | intracellular | 4.2.1.17 | Amir_3165 or Amir_6065 or Amir_6226 or Amir_6663 or Amir_4372 or Amir_5669 | -
MNXR7121_i: L-phenylalanine:NAD+ oxidoreductase (deaminating) | H2O + NAD(+) + L-phenylalanine ⇌ H(+) + NADH(2-) + NH4(+) + keto-phenylpyruvate | intracellular | 1.4.1.20, 1.4.1.9 | Amir_0146 or Amir_0878 or Amir_2691 or Amir_4386 or Amir_5721 | -
MNXR353_i: acetaldehyde:NAD+ oxidoreductase (CoA-acetylating) | H(+) + NADH(2-) + acetyl-CoA(4-) ⇌ CoA + acetaldehyde + NAD(+) | intracellular | 1.2.1.10 | MetaCyc_GH7R_1120_MONOMER or MetaCyc_GH7R_1521_MONOMER or MetaCyc_GH7R_2123_MONOMER or MetaCyc_GH7R_2551_MONOMER or MetaCyc_GH7R_2831_MONOMER or MetaCyc_GH7R_3124_MONOMER or MetaCyc_GH7R_3664_MONOMER or MetaCyc_GH7R_4776_MONOMER or MetaCyc_GH7R_4913_MONOMER or MetaCyc_GH7R_5378_MONOMER or MetaCyc_GH7R_6180_MONOMER or MetaCyc_GH7R_6598_MONOMER | -
MNXR59246_i: D-phenylalanine:acceptor oxidoreductase (deaminating) | H2O + D-phenylalanine zwitterion + an oxidized electron acceptor ⇌ NH4(+) + keto-phenylpyruvate + AH2 | intracellular | 1.4.99.1 | Amir_3596 | -
MNXR706_i: 2-phenylacetamide amidohydrolase | H(+) + H2O + 2-phenylacetamide ⇌ H(+) + NH4(+) + phenylacetate | intracellular | 3.5.1.4 | Amir_3429 | -
MNXR10200_i: L-Phenylalanine:oxygen oxidoreductase (deaminating) | H2O + dioxygen + L-phenylalanine ⇌ NH4(+) + keto-phenylpyruvate + hydrogen peroxide | intracellular | 1.4.3.2 | Amir_0146 or Amir_0878 or Amir_2691 or Amir_4386 or Amir_5721 | -
MNXR32168_i: L-Phenylalanine:2-oxoglutarate aminotransferase | 2-oxoglutarate + L-phenylalanine ⇌ keto-phenylpyruvate + L-glutamate | intracellular | 2.6.1.1, 2.6.1.24, 2.6.1.42, 2.6.1.5, 2.6.1.57, 2.6.1.58, 2.6.1.60, 2.6.1.7, 2.6.1.9 | Amir_0146 or Amir_0878 or Amir_4386 or Amir_5721 or Amir_2691 or MetaCyc_GH7R_6711_MONOMER or MetaCyc_GH7R_6972_MONOMER | -
MNXR8072_i: L-phenylalanine:pyruvate aminotransferase | pyruvate + L-phenylalanine ⇌ keto-phenylpyruvate + L-alanine zwitterion | intracellular | 2.6.1.58 | Amir_0146 or Amir_0878 or Amir_2691 or Amir_4386 or Amir_5721 | -
MNXR4073_i: Phenylacetate:CoA ligase | diphosphate(3-) + AMP + phenylacetyl-CoA(4-) ⇌ CoA + ATP + phenylacetate | intracellular | 6.2.1.-, 6.2.1.30 | Amir_0956 or MetaCyc_GH7R_983_MONOMER | -
MNXR59176_i: L-Phenylalanine:oxygen 2-oxidoreductase (decarboxylating) | dioxygen + L-phenylalanine ⇌ CO(2) + 2-phenylacetamide | intracellular | 1.11.1.21, 1.11.1.7 | Amir_4193 | -
MNXR19040_i: phenylacetyl-CoA:oxygen oxidoreductase (1,2-epoxidizing) | H2O + 2-(1,2-epoxy-1,2-dihydrophenyl)acetyl-CoA + NADP(+) ⇌ H(+) + dioxygen + phenylacetyl-CoA(4-) + NADPH | intracellular | 1.14.13.149 | Amir_6688 or Amir_6689 or Amir_6690 or Amir_6691 or Amir_6692 or MetaCyc_GH7R_6763_MONOMER | -
MNXR3787_i: N-Benzoylglycine amidohydrolase | benzoate + glycine ⇌ N-benzoylglycine + H2O | intracellular | 3.5.1.32 | Amir_0169 or Amir_2847 or MetaCyc_GH7R_176_MONOMER or MetaCyc_GH7R_2893_MONOMER | -
MNXR7659_i: S-Adenosyl-L-methionine:caffeoyl-CoA 3-O-methyltransferase | H(+) + S-adenosyl-L-homocysteine + feruloyl-CoA ⇌ S-adenosyl-L-methionine + caffeoyl-CoA | intracellular | 2.1.1.104 | Amir_3189 or Amir_3278 or Amir_4258 or MetaCyc_GH7R_3236_MONOMER or MetaCyc_GH7R_3325_MONOMER | -
MNXR19039_i: 2-(1,2-epoxy-1,2-dihydrophenyl)acetyl-CoA isomerase | oxepin-CoA ⇌ 2-(1,2-epoxy-1,2-dihydrophenyl)acetyl-CoA | intracellular | 5.3.3.18 | Amir_0786 or MetaCyc_GH7R_806_MONOMER | -
MNXR209_i: Succinyl-CoA:acetyl-CoA C-acyltransferase | CoA + 3-oxoadipyl-CoA(5-) ⇌ acetyl-CoA(4-) + succinyl-CoA(5-) | intracellular | 2.3.1.-, 2.3.1.16, 2.3.1.174 | Amir_1544 | -
MNXR61240_i: R09839 | CoA + 3-oxo-5,6-dehydrosuberyl-CoA ⇌ acetyl-CoA(4-) + 2,3-didehydroadipoyl-CoA | intracellular | - | Amir_0786 | -
MNXR61239_i: 2-oxepin-2(3H)-ylideneacetyl-CoA hydrolyase | H2O + oxepin-CoA ⇌ 3-oxo-5,6-dehydrosuberyl-CoA semialdehyde | intracellular | 3.7.1.16 | MetaCyc_GH7R_5378_MONOMER | -
MNXR61234_i: 3-oxo-5,6-dehydrosuberyl-CoA semialdehyde:NADP+ oxidoreductase | H2O + 3-oxo-5,6-dehydrosuberyl-CoA semialdehyde + NADP(+) ⇌ 2 H(+) + 3-oxo-5,6-dehydrosuberyl-CoA + NADPH | intracellular | 1.17.1.7 | MetaCyc_GH7R_5378_MONOMER | -

Genes: Amir_0956, MetaCyc_GH7R_983_MONOMER, Amir_5685, Amir_0705, MetaCyc_GH7R_725_MONOMER, MetaCyc_GH7R_4645_MONOMER, Amir_0146, Amir_0878, Amir_4386, Amir_5721, Amir_2691, MetaCyc_GH7R_6711_MONOMER, MetaCyc_GH7R_6972_MONOMER, Amir_3596, Amir_6807, Amir_3429, Amir_5152, Amir_0169, Amir_2847, MetaCyc_GH7R_176_MONOMER, MetaCyc_GH7R_2893_MONOMER, Amir_3189, Amir_3278, Amir_4258, MetaCyc_GH7R_3236_MONOMER, MetaCyc_GH7R_3325_MONOMER, Amir_4193, Amir_6688, Amir_6689, Amir_6690, Amir_6691, Amir_6692, MetaCyc_GH7R_6763_MONOMER, Amir_0786, MetaCyc_GH7R_806_MONOMER, Amir_3165, Amir_6065, Amir_6226, Amir_6663, Amir_4372, Amir_5669, Amir_0610, Amir_2073, Amir_3185, Amir_3279, MetaCyc_GH7R_627_MONOMER, MetaCyc_GH7R_1583_MONOMER, MetaCyc_GH7R_3232_MONOMER, MetaCyc_GH7R_3326_MONOMER, MetaCyc_GH7R_4426_MONOMER, MetaCyc_GH7R_5731_MONOMER, Amir_1544, MetaCyc_GH7R_5378_MONOMER, MetaCyc_GH7R_1120_MONOMER, MetaCyc_GH7R_1521_MONOMER, MetaCyc_GH7R_2123_MONOMER, MetaCyc_GH7R_2551_MONOMER, MetaCyc_GH7R_2831_MONOMER, MetaCyc_GH7R_3124_MONOMER, MetaCyc_GH7R_3664_MONOMER, MetaCyc_GH7R_4776_MONOMER, MetaCyc_GH7R_4913_MONOMER, MetaCyc_GH7R_6180_MONOMER, MetaCyc_GH7R_6598_MONOMER